Organism: Roseburia intestinalis L1-82
Category: Metabolite Pathway / Metabolic
Propagated by homology from SMP0653507

Description
The metabolism of 1-Acyl-sn-glycero-3-phosphoethanolamine compounds represents a tightly coordinated sequence of biosynthetic and degradative processes that connect lipid metabolism with central carbon pathways such as glycolysis. The pathway typically begins with the formation of glycerol 3-phosphate, generated through the NADPH-dependent reduction of dihydroxyacetone phosphate (DHAP) by glycerol-3-phosphate dehydrogenase, linking the lipid pathway to glycolytic intermediates. This glycerol 3-phosphate then serves as a foundational scaffold for phospholipid biosynthesis. In the first acylation step, glycerol-3-phosphate acyltransferase transfers an acyl group from a corresponding acyl-CoA (such as lauroyl-, myristoyl-, or palmitoyl-CoA) to the sn-1 position, producing a lysophosphatidic acid (LysoPA) species. A second acyl chain, typically unsaturated, is added at the sn-2 position by 1-acylglycerol-3-phosphate O-acyltransferase, forming a fully acylated phosphatidic acid (PA). This PA is then activated by CDP-diglyceride synthetase using cytidine triphosphate (CTP) to yield CDP-diacylglycerol (CDP-DG), a key intermediate in the biosynthesis of phospholipids. Through the action of phosphatidylserine synthase, L-serine is incorporated to form phosphatidylserine (PS), which is subsequently decarboxylated by phosphatidylserine decarboxylase to produce phosphatidylethanolamine (PE). This PE can then undergo N-acylation of its ethanolamine headgroup, catalyzed by phospholipase A1, which transfers an additional acyl group (often saturated) from an acyl-CoA to form 1-Acyl-sn-glycero-3-phosphoethanolamine (N-acyl-PE). At this point, the N-acyl-PE molecule may function as a membrane-associated signaling or structural lipid. However, it can also be routed back into central metabolism. Glycerophosphoryl diester phosphodiesterase hydrolyzes the compound to yield 1-acyl-sn-glycerol 3-phosphate, ethanolamine, and a proton. The liberated ethanolamine is further catabolized by ethanolamine ammonia-lyase, which converts it into acetaldehyde and ammonia. Acetaldehyde is then oxidized by acetaldehyde dehydrogenase in the presence of NAD⁺ and Coenzyme A to form acetyl-CoA, a core metabolic intermediate that feeds directly into the TCA cycle or glycolysis via the acetyl-CoA.

Pathway: 1-Acyl-sn-glycero-3-phosphoglycerol (N-C18:0) metabolism (SMP0677774)